One subsystem of 1816695.3 (emmamglass/ProbioticsAndWomensHealth), a genome-scale metabolic model of Bacillus tuaregi: 21 reactions and 42 genes.
The model file names no subsystems; reactions are grouped by the subsystem or pathway that their identifiers have in BiGG, VMH, KEGG or MetaCyc, so a group may be only a fragment of its pathway.
Gene identifiers with a prefix, such as rhoz:GXP67_36055, appear to be sequence matches in KEGG and can belong to other species.

- Q + ALPHA-D-GLUCOSE <=> Gluconolactone + QH2 in the cytosol. D-glucose:ubiquinone oxidoreductase (EC 1.1.5.2), encoded by rhoz:GXP67_36055 or tth:TT_C0202 or mut:GVT53_12980.
- D-arabino-6-Phospho-hex-3-ulose <=> 6-O-phosphonato-beta-D-fructofuranose in the cytosol. D-Arabino-Hex-3-Ulose-6-Phosphate Isomerase (EC 5.3.1.27), encoded by cbei:LF65_06880 or pis:Pisl_1579.
- D-Xylulose5-phosphate + D-Erythrose4-phosphate <=> Glyceraldehyde3-phosphate + 6-O-phosphonato-beta-D-fructofuranose in the cytosol. D-Fructose 6-phosphate:D-glyceraldehyde-3-phosphate glycolaldehyde transferase (EC 2.2.1.1), encoded by bon:A361_10370 or baci:B1NLA3E_01410 or vil:CFK37_15400.
- Sedoheptulose7-phosphate + Glyceraldehyde3-phosphate <=> D-fructose-6-phosphate + D-Erythrose4-phosphate in the cytosol. Transaldolase (EC 2.2.1.2), encoded by bacq:DOE78_23820 or bthv:CQJ30_16225 or csr:Cspa_c47380.
- D-Xylulose5-phosphate + alpha-D-Ribose 5-phosphate <=> Glyceraldehyde3-phosphate + Sedoheptulose7-phosphate in the cytosol. Transketolase (EC 2.2.1.1), encoded by bon:A361_10370 or baci:B1NLA3E_01410 or vil:CFK37_15400.
- deoxyribose-5-phosphate <=> Acetaldehyde + Glyceraldehyde3-phosphate in the cytosol. 2-Deoxy-D-Ribose-5-Phosphate Acetaldehyde-Lyase (D-Glyceraldehyde-3-Phosphate-Forming) (EC 4.1.2.4), encoded by pib:BBD41_17875 or nmk:CHR53_25110.
- GLCN + ATP <=> ADP + H+ + 6-Phospho-D-gluconate in the cytosol. Gluconokinase (EC 2.7.1.12), encoded by psc:A458_09785 or ppeo:ABE82_25400.
- 6-Phospho-D-gluconate + NADP <=> D-Ribulose5-phosphate + NADPH + CO2 in the cytosol. Phosphogluconate Dehydrogenase (Decarboxylating) (EC 1.1.1.351, 1.1.1.44), encoded by mkr:MKOR_00050 or snu:SPNA45_01674 or bon:A361_20020 or lfb:C1X05_08005.
- D-Ribulose5-phosphate <=> D-Xylulose5-phosphate in the cytosol. Erythrose-4-Phosphate Epimerase (EC 5.1.3.1), encoded by cml:BN424_1535 or bon:A361_09450 or baci:B1NLA3E_18425.
- Phosphate + D-Xylulose5-phosphate => H2O + Glyceraldehyde3-phosphate + Acetylphosphate in the cytosol. D-Xylulose 5-Phosphate D-Glyceraldehyde-3-Phosphate-Lyase (Adding Phosphate; Acetyl-Phosphate-Forming) (EC 4.1.2.22, 4.1.2.9), encoded by pod:PODO_01100.
- ribose-5-phosphate <=> D-Ribulose5-phosphate in the cytosol. 5-phosphoribose isomerase (EC 5.3.1.6), encoded by hor:Hore_17930 or lao:AOX59_16810 or bon:A361_25945.
- H2O + 6-phospho-D-glucono-1-5-lactone <=> H+ + 6-Phospho-D-gluconate in the cytosol. 6-Phosphogluconolactonase (EC 3.1.1.31), encoded by bmet:BMMGA3_02800.
- 2-keto-3-deoxygluconate + ATP <=> 2-Dehydro-3-deoxy-D-galactonate 6-phosphate + ADP + H+ in the cytosol. ATP:2-dehydro-3-deoxy-D-gluconate 6-phosphotransferase (EC 2.7.1.45), encoded by llp:GH975_03455.
- H2O + D-Glyceraldehyde + Oxidizedferredoxin <=> 3 H+ + Glycerate + Reducedferredoxin in the cytosol. glyceraldehyde ferredoxin oxidoreductase (EC 1.2.7.5), encoded by nmk:CHR53_08065 or baci:B1NLA3E_11420.
- ATP + Glycerate <=> ADP + H+ + 2-Phospho-D-glycerate in the cytosol. ATP:(R)-glycerate 2-phosphotransferase (EC 2.7.1.-, 2.7.1.165, 2.7.1.31), encoded by caer:CSV91_07250.
- Ribose 1-phosphate <=> alpha-D-Ribose 5-phosphate in the cytosol. Phosphoglucomutase (EC 5.4.2.2, 5.4.2.7), encoded by bon:A361_06540 or baci:B1NLA3E_15160 or gst:HW35_03700 or salx:SALLE_v1c03860.
- deoxyribose-1-phosphate <=> deoxyribose-5-phosphate in the cytosol. 2-Deoxy-D-ribose 1-phosphate 1,5-phosphomutase (EC 5.4.2.7), encoded by baci:B1NLA3E_15160 or gst:HW35_03700.
- ADP + H+ + deoxyribose-5-phosphate <=> Thyminose + ATP in the cytosol. Deoxyribokinase (EC 2.7.1.15), encoded by pao:Pat9b_0005 or mbj:KQ51_01759 or baci:B1NLA3E_02505 or gst:HW35_04860.
- D-Ribose + ATP <=> ADP + H+ + ribose-5-phosphate in the cytosol. Ribokinase (EC 2.7.1.15), encoded by pao:Pat9b_0005 or mbj:KQ51_01759 or baci:B1NLA3E_02505 or gst:HW35_04860.
- ribose-5-phosphate + ATP <=> AMP + H+ + PRPP in the cytosol. 5-phosphoribose pyrophosphorylase (EC 2.7.6.1), encoded by bif:N288_00335 or bacq:DOE78_03790.
- NADP + beta-D-Glucose 6-phosphate <=> 6-phospho-D-glucono-1-5-lactone + NADPH + H+ in the cytosol. 6-phosphoglucose dehydrogenase (EC 1.1.1.49), encoded by bacq:DOE78_16685.

Genes: mkr:MKOR_00050, snu:SPNA45_01674, bon:A361_20020, lfb:C1X05_08005, rhoz:GXP67_36055, tth:TT_C0202, mut:GVT53_12980, cml:BN424_1535, bon:A361_09450, baci:B1NLA3E_18425, cbei:LF65_06880, pis:Pisl_1579, bif:N288_00335, bacq:DOE78_03790, psc:A458_09785, ppeo:ABE82_25400, llp:GH975_03455, nmk:CHR53_08065, baci:B1NLA3E_11420, hor:Hore_17930, lao:AOX59_16810, bon:A361_25945, bon:A361_06540, baci:B1NLA3E_15160, gst:HW35_03700, salx:SALLE_v1c03860, pao:Pat9b_0005, mbj:KQ51_01759, baci:B1NLA3E_02505, gst:HW35_04860, bacq:DOE78_23820, bthv:CQJ30_16225, csr:Cspa_c47380, bacq:DOE78_16685, bon:A361_10370, baci:B1NLA3E_01410, vil:CFK37_15400, bmet:BMMGA3_02800, pib:BBD41_17875, nmk:CHR53_25110, pod:PODO_01100, caer:CSV91_07250

Subsystem: Pentose phosphate pathway